blankName (saracardoso/Metabolic_Models): Miscellaneous
Organism: Homo sapiens
53 reactions and 68 genes.

1. MAR05407, EC 4.2.1.1
   CO2 + H2O -> carbonate  (extracellular)
   Genes: CA12 or CA2 or CA9 or CA14 or CA6 or CA1 or NAE1 or CA3 or CA4 or CA7 or CA5B or CA5A or CA8 or CA13
   Evidence: PMID 10938543, 11493685, 12713833, 12747791, 14640555, 17259996, 17504134, 17826101, 7011879, 7672338
   KEGG R00132; MetaNetX MNXR100482 Closed in the default model.

2. MAR05409
   carbonate -> H+ + HCO3-  (extracellular) Closed in the default model.

3. MAR03955, EC 4.2.1.1
   CO2 + H2O -> H+ + HCO3-  (cytosol)
   Genes: CA12 or CA2 or CA9 or CA14 or CA6 or CA1 or NAE1 or CA3 or CA4 or CA7 or CA5B or CA5A or CA8 or CA13
   Rhea 10750, 10748; KEGG R10092; MetaNetX MNXR100482 Closed in the default model.

4. MAR08749
   H+ + HCO3- -> carbonate  (cytosol)
   MetaNetX MNXR100483 Closed in the default model.

5. MAR03984, EC 1.11.1.6
   2 H2O2 -> 2 H2O + O2  (peroxisome)
   Genes: CAT or ABTB2
   Evidence: PMID 12054464, 1657986
   Rhea 20310, 20309; KEGG R00009; MetaNetX MNXR96455

6. MAR04201, EC 1.11.1.6, 1.11.1.7
   H2O2 + methanol -> formaldehyde + 2 H2O  (cytosol)
   Genes: PRDX6 or EPX or CAT or PXDN or PXDNL or LPO
   Evidence: PMID 12054464
   Rhea 30692, 30691; KEGG R00602; MetaNetX MNXR103159 Closed in the default model.

7. MAR04202, EC 1.1.1.244
   methanol + NAD+ -> formaldehyde + H+ + NADH  (cytosol)
   Genes: ADHFE1 or ADH6 or PTGR3 or ADH1A or ADH7 or ADH1B or ADH5 or ADH4 or ADH1C
   Rhea 19402, 19401; KEGG R00605; MetaNetX MNXR95708 Closed in the default model.

8. MAR05127
   NH4+ -> H+ + NH3  (cytosol) Closed in the default model.

9. MAR05128
   NH4+ <-> H+ + NH3  (extracellular)
   MetaNetX MNXR98786

10. MAR05363, EC 3.6.1.25
   H2O + triphosphate -> H+ + Pi + PPi  (cytosol)
   Evidence: PMID 11278456
   KEGG R00138; MetaNetX MNXR103069

11. MAR05406, EC 4.2.1.1
   CO2 + H2O -> carbonate  (cytosol)
   Genes: CA12 or CA2 or CA9 or CA14 or CA6 or CA1 or NAE1 or CA3 or CA4 or CA7 or CA5B or CA5A or CA8 or CA13
   Evidence: PMID 10938543, 11493685, 12713833, 12747791, 14640555, 17259996, 17504134, 17826101, 7011879, 7672338
   KEGG R00132; MetaNetX MNXR100482 Closed in the default model.

12. MAR07794
   H2O + PPi -> H+ + 2 Pi  (nucleus)
   Genes: LHPP or PPA2 or PRUNE1 or PPA1
   Rhea 24577, 24576; KEGG R00004; MetaNetX MNXR100808 Closed in the default model.

13. MAR08617
   H2O + triphosphate -> H+ + Pi + PPi  (mitochondria)
   KEGG R00138; MetaNetX MNXR103069

14. MAR08750
   H+ + HCO3- -> carbonate  (mitochondria)
   MetaNetX MNXR100483 Closed in the default model.

15. MAR08751, EC 4.2.1.1
   CO2 + H2O -> carbonate  (mitochondria)
   Genes: CA5B or CA5A
   KEGG R00132; MetaNetX MNXR100482 Closed in the default model.

16. MAR08752, EC 1.11.1.7, 1.11.1.8, 1.11.2.2
   H2O2 + methanol -> formaldehyde + 2 H2O  (lysosome)
   Genes: MPO or TPO or PRDX6 or EPX or LPO
   Rhea 30692, 30691; MetaNetX MNXR103159 Closed in the default model.

17. Thioredoxin (Ubiquinone 10) Reductase (NADPH), EC 1.8.1.9
   H+ + NADPH + ubiquinone -> NADP+ + ubiquinol  (cytosol)
   Genes: TXNRD1
   Evidence: PMID 12435734, 8577704, 8999974
   MetaNetX MNXR104922

18. Thioredoxin (Ubiquinone 10) Reductase (NADH), EC 1.8.1.9
   H+ + NADH + ubiquinone -> NAD+ + ubiquinol  (cytosol)
   Genes: TXNRD1
   Evidence: PMID 12435734, 8577704, 8999974
   MetaNetX MNXR104923

19. Steroyl Coenzyme A, Hydrogen-Donor:Oxygen Oxidoreductase Polyunsaturated Fatty Acid Biosynthesis, EC 1.14.19.1
   2 ferrocytochrome B5 + 2 H+ + O2 + palmitoyl-CoA -> 2 ferricytochrome B5 + 2 H2O + palmitoleoyl-CoA  (cytosol)
   Genes: SCD or SCD5
   Evidence: PMID 15907797, 17530838, 18286258 Closed in the default model.

20. Steroyl Coenzyme A, Hydrogen-Donor:Oxygen Oxidoreductase Polyunsaturated Fatty Acid Biosynthesis, EC 1.14.19.1
   2 ferrocytochrome B5 + 2 H+ + O2 + stearoyl-CoA -> 2 ferricytochrome B5 + 2 H2O + oleoyl-CoA  (cytosol)
   Genes: SCD or SCD5
   Evidence: PMID 15907797, 17530838, 18286258 Closed in the default model.

21. 2-Amino-4-Hydroxy-6- (Erythro-1, 2, 3-Trihydroxypropyl) Dihydropteridine Triphosphate Phosphohydrolase (Alkaline Optimum), EC 3.1.3.1
   3 H2O + 6-[(1S,2R)-1,2-dihydroxy-3-triphosphooxypropyl]-7,8-dihydropterin -> dihydroneopterin + 2 H+ + 3 Pi  (extracellular)
   Genes: ALPL
   Evidence: PMID 1730777
   MetaNetX MNXR95665 Closed in the default model.

22. 3, 4-Dihydroxymandelaldehyde:NAD+ Oxidoreductase Tyrosine Metabolism, EC 1.2.1.5
   H2O + NAD+ + 3,4-dihydroxymandelaldehyde -> 2 H+ + NADH + 3,4-dihydroxymandelate  (mitochondria)
   Genes: ALDH3B1 or ALDH3A1 or ALDH3B2 or ALDH1A3
   Evidence: PMID 10424772, 11958479, 3466164
   MetaNetX MNXR94840 Closed in the default model.

23. 3, 4-Dihydroxymandelaldehyde:NADP+ Oxidoreductase Tyrosine Metabolism, EC 1.2.1.5
   H2O + NADP+ + 3,4-dihydroxymandelaldehyde -> 2 H+ + NADPH + 3,4-dihydroxymandelate  (mitochondria)
   Genes: ALDH3B1 or ALDH3A1 or ALDH3B2 or ALDH1A3
   Evidence: PMID 11790142, 12604221
   MetaNetX MNXR94841 Closed in the default model.

24. 3-Methoxy-4-Hydroxyphenylacetaldehyde:NAD+ Oxidoreductase Tyrosine Metabolism, EC 1.2.1.5
   H2O + NAD+ + 3-methoxy-4-hydroxyphenylacetaldehyde -> 2 H+ + NADH + homovanillate  (mitochondria)
   Genes: ALDH3B1 or ALDH3A1 or ALDH3B2 or ALDH1A3
   Evidence: PMID 17379813, 18621017
   MetaNetX MNXR94912 Closed in the default model.

25. 3-Methoxy-4-Hydroxyphenylacetaldehyde:NADP+ Oxidoreductase Tyrosine Metabolism, EC 1.2.1.5
   H2O + NADP+ + 3-methoxy-4-hydroxyphenylacetaldehyde -> 2 H+ + NADPH + homovanillate  (mitochondria)
   Genes: ALDH3B1 or ALDH3A1 or ALDH3B2 or ALDH1A3
   Evidence: PMID 1898068
   MetaNetX MNXR105380 Closed in the default model.

26. 3-Methoxy-4-Hydroxyphenylglycolaldehyde:NAD+ Oxidoreductase Tyrosine Metabolism, EC 1.2.1.5
   H2O + NAD+ + 3-methoxy-4-hydroxyphenylglycolaldehyde -> 2 H+ + NADH + vanillylmandelate  (mitochondria)
   Genes: ALDH3B1 or ALDH3A1 or ALDH3B2 or ALDH1A3
   Evidence: PMID 17379813, 18621017
   MetaNetX MNXR94928 Closed in the default model.

27. 3-Methoxy-4-Hydroxyphenylglycolaldehyde:NADP+ Oxidoreductase Tyrosine Metabolism, EC 1.2.1.5
   H2O + NADP+ + 3-methoxy-4-hydroxyphenylglycolaldehyde -> 2 H+ + NADPH + vanillylmandelate  (mitochondria)
   Genes: ALDH3B1 or ALDH3A1 or ALDH3B2 or ALDH1A3
   Evidence: PMID 17379813, 18621017
   MetaNetX MNXR94929 Closed in the default model.

28. Uroporphyrinogen I Carboxy-Lyase, EC 4.1.1.37
   4 H+ + uroporphyrinogen I <-> 4 CO2 + coproporphyrinogen I  (extracellular)
   Genes: UROD
   Evidence: PMID 17360334
   Rhea 31242, 31239; MetaNetX MNXR105381

29. Sterol O-Acyltransferase, EC 2.3.1.26
   cholesterol + (2E)-hexadecenoyl-CoA -> cholesterol-ester-palmn + CoA  (endoplasmic reticulum)
   Genes: SOAT1 or SOAT2
   Evidence: PMID 2760547, 7822296, 9242919
   MetaNetX MNXR105439

30. Glycerol-3-Phosphate 1-O-Acyltransferase, EC 2.3.1.15
   sn-glycerol-3-phosphate + (2E)-hexadecenoyl-CoA -> 1-acylglycerol-3P-palmn + CoA  (cytosol)
   Genes: GPAT3 or GPAT4
   Evidence: PMID 12573444, 17170135, 17389595 Closed in the default model.

31. D-Galactosyl-N-Acetyl-D-Galactosaminyl- (N-Acetylneuraminyl)-D- Galactosyl-D-Glucosylceramide Galactohydrolase, EC 3.2.1.23
   H2O + GM1 -> galactose + GM2  (extracellular)
   Genes: GLB1
   Evidence: PMID 12133002, 4475632, 5810070
   MetaNetX MNXR105471

32. Acyl-CoA Oxidase, EC 1.3.3.6
   butyryl-CoA + ubiquinone -> crotonyl-CoA + ubiquinol  (mitochondria)
   Genes: ACOX3 or ACOX1
   Evidence: PMID 17603022, 1774065, 3597357, 6240978, 7876265

33. Long-Chain-Acyl Coenzyme A Dehydrogenase, EC 2.3.1.86
   gamma-linolenoyl-CoA + 4 H+ + 2 malonyl-CoA + 2 NADPH + 2 O2 -> 4 CO2 + 2 CoA + dihomo-gamma-linolenoyl-CoA + 2 H2O + 2 NADP+  (endoplasmic reticulum)
   MetaNetX MNXR105476 Closed in the default model.

34. Dihydrolipoyl Dehydrogenase, EC 1.8.1.4
   H+ + H2O2 + thiocyanate <-> H2O + hypothiocyanite  (extracellular)
   Genes: LPO
   Evidence: PMID 11013238, 9665099
   MetaNetX MNXR103471

35. RE0936E
   H2O + beta-casomorphin -> isoleucine + beta-casomorphin (1-6)  (extracellular)
   Genes: ACE2
   Evidence: PMID 10969042, 11815627
   MetaNetX MNXR103492 Closed in the default model.

36. RE0937E, EC 3.1.6.2
   H2O + neocasomorphin -> isoleucine + neocasomorphin (1-5)  (extracellular)
   Genes: ACE2
   Evidence: PMID 10969042, 11815627
   MetaNetX MNXR103493 Closed in the default model.

37. RE0938E
   H2O + apelin-13 -> phenylalanine + apelin-(1-12)  (extracellular)
   Genes: ACE2
   Evidence: PMID 10969042, 11384769, 11815627
   MetaNetX MNXR103494 Closed in the default model.

38. Peroxidase, EC 1.11.1.7
   3 H2O2 + 2 Cyanosulfurous Acid Anion -> 6 H+ + 2 H2O + 2 sulfite + 2 Cyanate  (extracellular)
   Genes: LPO
   Evidence: PMID 11013238

39. 2',3'-Cyclic-Nucleotide 3'-Phosphodiesterase, EC 3.1.4.37
   H2O + 2,3-cyclic-UMP <-> H+ + 3-UMP  (extracellular)
   Genes: CNP
   Evidence: PMID 12225906
   MetaNetX MNXR94723

40. Chymase, EC 3.4.21.39
   2 H2O + kinetensin -> leucine + phenylalanine + kinetensin 1-7  (extracellular)
   Genes: CMA1
   Evidence: PMID 1800960
   MetaNetX MNXR103643 Closed in the default model.

41. Carboxypeptidase A, EC 3.4.17.1
   H2O + kinetensin -> leucine + kinetensin 1-8  (extracellular)
   Genes: CPA1 or CPA2 or CPA5 or CPA6
   Evidence: PMID 1800960
   MetaNetX MNXR103644 Closed in the default model.

42. Carboxypeptidase A, EC 3.4.17.1
   H2O + neuromedin N -> leucine + neuromedin N(1-4)  (extracellular)
   Genes: CPA1 or CPA2 or CPA5 or CPA6
   Evidence: PMID 1309362
   MetaNetX MNXR103646 Closed in the default model.

43. Peptidyl-Dipeptidase A, EC 3.4.15.1
   H2O + N-acetyl-seryl-aspartyl-lysyl-proline -> N-acetyl-seryl-aspartate + lysyl-proline  (extracellular)
   Genes: ACE2 or ACE
   Evidence: PMID 11244003
   MetaNetX MNXR103678 Closed in the default model.

44. Peroxidase, EC 1.11.1.7
   chloride + H+ + H2O2 <-> H2O + hypochlorite  (extracellular)
   Genes: LPO
   Evidence: PMID 10753880
   MetaNetX MNXR103687

45. Peroxidase, EC 1.11.1.7
   H+ + nitrite + hypochlorite <-> H2O + nitryl-chloride  (extracellular)
   Genes: LPO
   Evidence: PMID 9450756
   MetaNetX MNXR103688

46. Beta-Glucuronidase, EC 3.2.1.31
   H2O + gamma-CEHC-glucuronide <-> H+ + glucuronate + gamma-carboxyethyl-hydroxychroman  (extracellular)
   Genes: KL
   Evidence: PMID 10191290
   MetaNetX MNXR103697

47. Beta-Glucuronidase, EC 3.2.1.31
   H2O + alpha-CEHC-glucuronide -> H+ + glucuronate + 3-carboxy-alpha-chromanol  (extracellular)
   Genes: KL
   Evidence: PMID 10191290, 10690708, 11087858, 11818531
   MetaNetX MNXR103888 Closed in the default model.

48. P-Cresol Sulfate Formation from P-Cresol
   PAPS + P-Cresol -> PAP + P-Cresol Sulfate  (cytosol)
   Genes: SULT1A1
   Evidence: PMID 19667173, 22306194

49. Oxaloacetate Decarboxylase
   H+ + OAA -> CO2 + pyruvate  (cytosol)
   Rhea 15642, 15641; MetaNetX MNXR102097 Closed in the default model.

50. Transport of De-Fuc Form of Pa6, Lysosomal
   de-Fuc form of PA6 (wo peptide linkage) [cytosol] -> de-Fuc form of PA6 (wo peptide linkage) [lysosome] Closed in the default model.

51. 2-Deoxyuridine 5-Diphosphate:Oxidized-Thioredoxin 2-Oxidoreductase, EC 1.17.4.1
   dADP + H2O + oxidized thioredoxin -> ADP + thioredoxin  (mitochondria)
   Genes: (RRM2B and TXN2 and RRM1 and RRM2) or (RRM2B and TXN and RRM1 and RRM2)
   Evidence: PMID 5553404, 5671058

52. NADPH:Oxidized-Thioredoxin Oxidoreductase, EC 1.8.1.9
   NADP+ + thioredoxin -> H+ + NADPH + oxidized thioredoxin  (mitochondria)
   Genes: TXNRD2 or TXNRD1
   Evidence: PMID 5553404, 5671058

53. 2-Deoxyuridine 5-Diphosphate:Oxidized-Thioredoxin 2-Oxidoreductase, EC 1.17.4.1
   dGDP + H2O + oxidized thioredoxin -> GDP + thioredoxin  (mitochondria)
   Genes: (RRM2B and TXN2 and RRM1 and RRM2) or (RRM2B and TXN and RRM1 and RRM2)
   Evidence: PMID 5553404, 5671058

Genes: CA12, CA2, CA9, CA14, CA6, CA1, NAE1, CA3, CA4, CA7, CA5B, CA5A, CA8, CA13, CAT, ABTB2, PRDX6, EPX, PXDN, PXDNL, LPO, ADHFE1, ADH6, PTGR3, ADH1A, ADH7, ADH1B, ADH5, ADH4, ADH1C, LHPP, PPA2, PRUNE1, PPA1, MPO, TPO, TXNRD1, SCD, SCD5, ALPL, ALDH3B1, ALDH3A1, ALDH3B2, ALDH1A3, UROD, SOAT1, SOAT2, GPAT3, GPAT4, GLB1, RRM2B, TXN2, RRM1, RRM2, TXN, TXNRD2, ACOX3, ACOX1, ACE2, CNP, CMA1, CPA1, CPA2, CPA5, CPA6, ACE, KL, SULT1A1